Glycine and Serine Metabolism in an organism or community that the file does not name
Subsystem of SRR9220072.asm1 (Gibbons-Lab/2021_microbiome_course_data), a genome-scale metabolic model of an organism or community that the file does not name. It holds 11 reactions and 15 genes.
The model file names no subsystems; reactions are grouped by the subsystem or pathway that their identifiers have in BiGG, VMH, KEGG or MetaCyc, so a group may be only a fragment of its pathway.

1. (S)-alpha-hydroxyglutarate dehydrogenase, EC 1.1.1.272, 1.1.1.399
   (S)-2-Hydroxyglutarate + Nicotinamide adenine dinucleotide <=> 2-Oxoglutarate + H+ + Nicotinamide adenine dinucleotide - reduced  (cytosol)
   Genes: k141_11_138
   MetaNetX MNXR95630

2. Glycerate kinase, EC 2.7.1.165, 2.7.1.31
   ATP + (R)-Glycerate => D-Glycerate 2-phosphate + ADP + H+  (cytosol)
   Genes: k141_11_232
   Rhea 27377, 27378; KEGG R08572; MetaNetX MNXR100329

3. Homoserine dehydrogenase  NADH   irreversible, EC 1.1.1.3
   L-Aspartate 4-semialdehyde + H+ + Nicotinamide adenine dinucleotide - reduced => L-Homoserine + Nicotinamide adenine dinucleotide  (cytosol)
   Genes: k141_13_92
   Rhea 15757, 15758; KEGG R01773; MetaNetX MNXR100735

4. Phosphoglycerate dehydrogenase, EC 1.1.1.95
   3-Phospho-D-glycerate + Nicotinamide adenine dinucleotide => 3-Phosphohydroxypyruvate + H+ + Nicotinamide adenine dinucleotide - reduced  (cytosol)
   Genes: k141_11_138 or k141_19_554 or k141_20_347
   Rhea 12641, 12642; KEGG R01513; MetaNetX MNXR102527

5. Phosphoserine transaminase, EC 2.6.1.52
   3-Phosphohydroxypyruvate + L-Glutamate => 2-Oxoglutarate + O-Phospho-L-serine  (cytosol)
   Genes: k141_20_427
   Rhea 14329, 14330; KEGG R04173; MetaNetX MNXR103225

6. Phosphoserine phosphatase (L-serine), EC 3.1.3.3
   H2O + O-Phospho-L-serine => Phosphate + L-Serine  (cytosol)
   Genes: k141_16_42 or k141_19_89 or (k141_19_89 and k141_20_57)
   Rhea 21208, 21209; KEGG R00582; MetaNetX MNXR103260

7. Glycine hydroxymethyltransferase, reversible, EC 2.1.2.1
   L-Serine + 5,6,7,8-Tetrahydrofolate <=> Glycine + H2O + 5,10-Methylenetetrahydrofolate  (cytosol)
   Genes: k141_19_479
   Rhea 15481, 15482; KEGG R00945; MetaNetX MNXR100142

8. L-serine deaminase, EC 4.3.1.15, 4.3.1.17, 4.3.1.19
   L-Serine => Ammonium + Pyruvate  (cytosol)
   Genes: k141_19_209 or k141_8_4
   Rhea 19169, 19170; KEGG R00220, R00223; MetaNetX MNXR104339

9. Phospho-L-serine phosphatase (periplasmic), EC 3.1.3.3
   H2O + O-Phospho-L-serine => Phosphate + L-Serine  (periplasm)
   Genes: k141_14_9
   Rhea 21208, 21209; KEGG R00582; MetaNetX MNXR103260

10. D-serine deaminase, EC 4.3.1.18
   D-Serine => Ammonium + Pyruvate  (cytosol)
   Genes: k141_19_209
   Rhea 13977, 13978; KEGG R00221; MetaNetX MNXR104338

11. L-threonine dehydrogenase, EC 1.1.1.103
   Nicotinamide adenine dinucleotide + L-Threonine => L-2-Amino-3-oxobutanoate + H+ + Nicotinamide adenine dinucleotide - reduced  (cytosol)
   Genes: k141_19_382 or k141_20_447
   Rhea 13161, 13162; KEGG R01465; MetaNetX MNXR103402